KBase model GCF_000317305.3: Glutathione metabolism
Organism: Mycolicibacterium neoaurum VKM Ac-1815D
3 reactions and 10 genes.
The model file names no subsystems; reactions are grouped by the subsystem or pathway that their identifiers have in BiGG, VMH, KEGG or MetaCyc, so a group may be only a fragment of its pathway.

1. Glutathione:hydrogen-peroxide oxidoreductase (rxn00205_c0), EC 1.11.1.9
   H2O2 + 2 GSH => 2 H2O + Oxidized glutathione  (cytosol)
   Genes: D174_RS23260

2. glutathione gamma-glutamylaminopeptidase (rxn00350_c0), EC 2.3.2.2, 3.4.19.13
   H2O + GSH <=> L-Glutamate + Cys-Gly  (cytosol)
   Genes: D174_RS23325 and D174_RS06655

3. L-cysteinylglycine dipeptidase (rxn00650_c0), EC 3.4.11.1, 3.4.11.2, 3.4.11.23
   H2O + Cys-Gly <=> Glycine + L-Cysteine  (cytosol)
   Genes: (D174_RS15395 and D174_RS11105 and D174_RS06805) or (D174_RS17690 and D174_RS02465) or D174_RS12605 or D174_RS19165